Cardiolipin Biosynthesis CL(18:1(9Z)/14:0/22:6(4Z,7Z,10Z,13Z,16Z,19Z)/22:5(4Z,7Z,10Z,13Z,16Z)) (SMP0651917)

Organism: Rattus norvegicus
Category: Metabolite Pathway / Metabolic

Description
Cardiolipin (CL) is an important component of the inner mitochondrial membrane where it constitutes about 20% of the total lipid composition. It is essential for the optimal function of numerous enzymes that are involved in mitochondrial energy metabolism (Wikipedia). Cardiolipin biosynthesis occurs mainly in the mitochondria, but there also exists an alternative synthesis route for CDP-diacylglycerol that takes place in the endoplasmic reticulum. This second route may supplement this pathway. All membrane-localized enzymes are coloured dark green in the image. First, dihydroxyacetone phosphate (or glycerone phosphate) from glycolysis is used by the cytosolic enzyme glycerol-3-phosphate dehydrogenase [NAD(+)] to synthesize sn-glycerol 3-phosphate. Second, the mitochondrial outer membrane enzyme glycerol-3-phosphate acyltransferase esterifies an acyl-group to the sn-1 position of sn-glycerol 3-phosphate to form 1-acyl-sn-glycerol 3-phosphate (lysophosphatidic acid or LPA). Third, the enzyme 1-acyl-sn-glycerol-3-phosphate acyltransferase converts LPA into phosphatidic acid (PA or 1,2-diacyl-sn-glycerol 3-phosphate) by esterifying an acyl-group to the sn-2 position of the glycerol backbone. PA is then transferred to the inner mitochondrial membrane to continue cardiolipin synthesis. Fourth, magnesium-dependent phosphatidate cytidylyltransferase catalyzes the conversion of PA into CDP-diacylglycerol. Fifth, CDP-diacylglycerol--glycerol-3-phosphate 3-phosphatidyltransferase synthesizes phosphatidylglycerophosphate (PGP). Sixth, phosphatidylglycerophosphatase and protein-tyrosine phosphatase dephosphorylates PGP to form phosphatidylglycerol (PG). Last, cardiolipin synthase catalyzes the synthesis of cardiolipin by transferring a phosphatidyl group from a second CDP-diacylglycerol to PG. It requires a divalent metal cation cofactor.

References
PMID 15057822, PMID 22673903, PMID 15489334, PMID 15632090